ecModel_batch (SysBioChalmers/EnzymeConstrained_humanModels): genome-scale metabolic model of Homo sapiens
File ecModel_batch.mat in the GitHub repository SysBioChalmers/EnzymeConstrained_humanModels.
Automatically generated model for NCI-H226

The model has 21239 reactions, 9937 metabolites and 2141 genes. Metabolites by compartment: cytosol 3230, extracellular 2641, mitochondria 1192, endoplasmic reticulum 788, boundary 629, peroxisome 543, lysosome 418, Golgi apparatus 330, nucleus 165, inner mitochondria 1.

Subsystems (reactions, genes):
- Transport reactions: 3102, 323
- Reactions with no subsystem: 1927, 1927
- Exchange/demand reactions: 1320, 9
- Fatty acid oxidation: 916, 56
- Leukotriene metabolism: 883, 111
- Arachidonic acid metabolism: 498, 49
- Estrogen metabolism: 490, 21
- Fatty acid activation (cytosolic): 470, 4
- Carnitine shuttle (cytosolic): 442, 3
- Fatty acid activation (endoplasmic reticular): 438, 4
- Carnitine shuttle (mitochondrial): 425, 6
- Nucleotide metabolism: 424, 141
- Purine metabolism: 422, 92
- Isolated: 376, 369
- Inositol phosphate metabolism: 326, 85
- Glycerophospholipid metabolism: 324, 73
- Vitamin E metabolism: 319, 28
- Carnitine shuttle (endoplasmic reticular): 311, 7
- Beta oxidation of even-chain fatty acids (mitochondrial): 308, 12
- Pyrimidine metabolism: 289, 58
- Acyl-CoA hydrolysis: 242, 5
- Glycerolipid metabolism: 241, 39
- Sphingolipid metabolism: 219, 97
- Keratan sulfate biosynthesis: 207, 14
- N-glycan metabolism: 195, 64
- Phenylalanine, tyrosine and tryptophan biosynthesis: 192, 46
- Metabolism of xenobiotics by cytochrome P450: 191, 29
- Lysine metabolism: 187, 52
- Omega-3 fatty acid metabolism: 183, 38
- Keratan sulfate degradation: 172, 13
- Arginine and proline metabolism: 150, 36
- Tricarboxylic acid cycle and glyoxylate/dicarboxylate metabolism: 142, 42
- Bile acid biosynthesis: 141, 52
- Prostaglandin biosynthesis: 137, 18
- Glycosphingolipid metabolism: 131, 54
- Protein modification: 129, 130
- Formation and hydrolysis of cholesterol esters: 126, 2
- Retinol metabolism: 120, 26
- Miscellaneous: 117, 39
- Glycolysis / Gluconeogenesis: 117, 52
- Folate metabolism: 115, 20
- Chondroitin / heparan sulfate biosynthesis: 114, 30
- Omega-6 fatty acid metabolism: 108, 32
- Fatty acid biosynthesis: 108, 17
- Chondroitin sulfate degradation: 104, 13
- Fatty acid biosynthesis (unsaturated): 104, 11
- Histidine metabolism: 99, 31
- Acylglycerides metabolism: 95, 22
- Valine, leucine, and isoleucine metabolism: 89, 40
- Protein degradation: 88, 15
- Pyruvate metabolism: 84, 30
- Pentose phosphate pathway: 82, 22
- Cysteine and methionine metabolism: 78, 32
- Eicosanoid metabolism: 77, 14
- Beta oxidation of even-chain fatty acids (peroxisomal): 71, 9
- Propanoate metabolism: 70, 32
- Tyrosine metabolism: 70, 20
- Steroid metabolism: 70, 34
- Nicotinate and nicotinamide metabolism: 70, 30
- Oxidative phosphorylation: 68, 103
- Glycine, serine and threonine metabolism: 67, 30
- Fatty acid elongation (even-chain): 65, 11
- Cholesterol metabolism: 65, 25
- Biopterin metabolism: 65, 7
- Beta oxidation of odd-chain fatty acids (mitochondrial): 59, 11
- Glutathione metabolism: 57, 22
- Starch and sucrose metabolism: 55, 15
- Beta oxidation of unsaturated fatty acids (n-9) (peroxisomal): 54, 9
- Drug metabolism: 53, 18
- Ether lipid metabolism: 51, 25
- Galactose metabolism: 50, 21
- Glycosylphosphatidylinositol (GPI)-anchor biosynthesis: 49, 24
- Androgen metabolism: 49, 14
- Glycosphingolipid biosynthesis-ganglio series: 48, 14
- Pantothenate and CoA biosynthesis: 48, 11
- Vitamin D metabolism: 47, 4
- Beta oxidation of poly-unsaturated fatty acids (mitochondrial): 47, 11
- Fatty acid biosynthesis (even-chain): 46, 4
- Linoleate metabolism: 46, 10
- Metabolism of other amino acids: 44, 18
- Cholesterol biosynthesis 1 (Bloch pathway): 44, 18
- Beta oxidation of unsaturated fatty acids (n-9) (mitochondrial): 43, 13
- Alanine, aspartate and glutamate metabolism: 41, 24
- Beta oxidation of di-unsaturated fatty acids (n-6) (mitochondrial): 41, 15
- Amino sugar and nucleotide sugar metabolism: 40, 24
- Fructose and mannose metabolism: 39, 19
- O-glycan metabolism: 39, 21
- Fatty acid elongation (odd-chain): 39, 11
- Fatty acid desaturation (even-chain): 38, 5
- Beta oxidation of phytanic acid (peroxisomal): 36, 17
- Beta oxidation of unsaturated fatty acids (n-7) (mitochondrial): 36, 13
- Pool reactions: 34, 11
- Heparan sulfate degradation: 32, 11
- Cholesterol biosynthesis 3 (Kandustch-Russell pathway): 30, 9
- Fatty acid biosynthesis (odd-chain): 29, 1
- Beta oxidation of di-unsaturated fatty acids (n-6) (peroxisomal): 27, 11
- Porphyrin metabolism: 26, 16
- C5-branched dibasic acid metabolism: 24, 3
- Butanoate metabolism: 22, 14
- Carnitine shuttle (peroxisomal): 22, 7
- Glycosphingolipid biosynthesis-lacto and neolacto series: 22, 11
- Serotonin and melatonin biosynthesis: 22, 15
- Pentose and glucuronate interconversions: 21, 10
- Beta-alanine metabolism: 21, 11
- Aminoacyl-tRNA biosynthesis: 20, 20
- Vitamin B6 metabolism: 20, 8
- Phosphatidylinositol phosphate metabolism: 18, 12
- Terpenoid backbone biosynthesis: 17, 12
- Vitamin B12 metabolism: 15, 2
- Biotin metabolism: 14, 3
- Glycosphingolipid biosynthesis-globo series: 14, 11
- Beta oxidation of branched-chain fatty acids (mitochondrial): 13, 9
- Tryptophan metabolism: 12, 12
- Beta oxidation of unsaturated fatty acids (n-7) (peroxisomal): 12, 9
- Blood group biosynthesis: 12, 8
- Bile acid recycling: 10, 5
- Nitrogen metabolism: 10, 4
- Ascorbate and aldarate metabolism: 9, 7
- Artificial reactions: 9, 0
- Ubiquinone synthesis: 9, 3
- Vitamin A metabolism: 9, 4
- Sulfur metabolism: 8, 4
- ROS detoxification: 8, 4
- Lipoic acid metabolism: 8, 3
- Riboflavin metabolism: 7, 6
- Fatty acid desaturation (odd-chain): 6, 2
- Protein assembly: 5, 1
- Heme degradation: 5, 2
- Glucocorticoid biosynthesis: 5, 2
- Thiamine metabolism: 5, 3
- Cholesterol biosynthesis 2: 4, 3
- Heme synthesis: 2, 2
- Phenylalanine metabolism: 2, 1
- R group synthesis: 1, 0
- Beta oxidation of odd-chain fatty acids (peroxisomal): 1, 0
- Triacylglycerol synthesis: 1, 1
- CoA synthesis: 1, 1
- Exchange and demand reactions: 1, 0

Biomass reaction biomass_components: alanine [cytosol] + arginine [cytosol] + asparagine [cytosol] + aspartate [cytosol] + cholesterol [cytosol] + cholesterol-ester pool [endoplasmic reticulum] + CL pool [cytosol] + cysteine [cytosol] + DNA [nucleus] + DNA-5-methylcytosine [nucleus] + glutamate [cytosol] + glutamine [cytosol] + glycine [cytosol] + histidine [cytosol] + isoleucine [cytosol] + leucine [cytosol] + lipid droplet [cytosol] + lysine [cytosol] + methionine [cytosol] + phenylalanine [cytosol] + phosphatidate-LD-TAG pool [cytosol] + PI pool [cytosol] + proline [cytosol] + RNA [cytosol] + serine [cytosol] + SM pool [cytosol] + threonine [cytosol] + tryptophan [cytosol] + tyrosine [cytosol] + valine [cytosol] + glycogen [cytosol] + cofactors and vitamins [cytosol] => biomass [cytosol]

Biomass reaction biomass_HepG2: 150 ATP [cytosol] + 0.04 cholesterol [cytosol] + 0.09 DNA [nucleus] + 150 H2O [cytosol] + 0.11 RNA [cytosol] + 0.02 glycogen [cytosol] + 0.05 fatty acid pool [cytosol] + 0.01 heparan sulfate [cytosol] + 0.557 metabolite pool [cytosol] + 0.12 phosphatidyl pool [cytosol] + 4.71 protein pool [cytosol] => 150 ADP [cytosol] + 150 Pi [cytosol] + biomass [cytosol]